Pentose and glucuronate interconversions in Bifidobacterium reuteri
Subsystem of 983706.0 (lanl/friendlyNets), a genome-scale metabolic model of Bifidobacterium reuteri. It holds 10 reactions and 12 genes.
The model file names no subsystems; reactions are grouped by the subsystem or pathway that their identifiers have in BiGG, VMH, KEGG or MetaCyc, so a group may be only a fragment of its pathway.

- NAD + Xylitol ⇌ NADH + D-Lyxulose + H+ in the cytosol. Xylitol:NAD+ 2-oxidoreductase (D-xylulose-forming) (EC 1.1.1.9), encoded by WP_223847828.1 or WP_150335000.1.
- ATP + D-Lyxulose → D-Xylulose5-phosphate + ADP + H+ in the cytosol. ATP:D-xylulose 5-phosphotransferase (EC 2.7.1.17), encoded by WP_150335713.1.
- L-ribulose-5-phosphate ⇌ D-Xylulose5-phosphate in the cytosol. L-ribulose-5-phosphate 4-epimerase (EC 5.1.3.4), encoded by WP_044089558.1.
- Xylose ⇌ D-Lyxulose in the cytosol. D-xylose aldose-ketose-isomerase (EC 5.3.1.5), encoded by WP_140462682.1.
- D-Ribulose + ATP → D-Ribulose5-phosphate + ADP + H+ in the cytosol. ATP:D-ribulose 5-phosphotransferase (EC 2.7.1.16, 2.7.1.47), encoded by WP_150335393.1.
- UTP + Glucose-1-phosphate → PPi + UDP-glucose in the cytosol. UTP:alpha-D-glucose-1-phosphate uridylyltransferase (EC 2.7.7.9), encoded by WP_190973772.1.
- UDP-glucose + H2O + 2 NAD ⇌ UDPglucuronate + 2 NADH + 3 H+ in the cytosol. UDP-glucose:NAD+ 6-oxidoreductase (EC 1.1.1.22), encoded by WP_140462643.1 or WP_150335499.1.
- L-Lyxitol + NADP ⇌ NADPH + H+ + L-Arabinose in the cytosol. L-Arabitol:NADP+ 1-oxidoreductase (EC 1.1.1.21), encoded by WP_150335909.1 or WP_150336101.1.
- L-Arabinose ⇌ L-Ribulose in the cytosol. L-Arabinose aldose-ketose-isomerase (EC 5.3.1.4), encoded by WP_044089557.1.
- ATP + L-Ribulose → ADP + H+ + L-ribulose-5-phosphate in the cytosol. ATP:L-ribulose 5-phosphotransferase (EC 2.7.1.16), encoded by WP_150335393.1.